Model Exported from COBRA Toolbox (hongzhonglu/yeast_GEM_multi_omics_analysis): Biosynthesis of unsaturated fatty acids
Organism: Saccharomyces cerevisiae S288C
13 reactions and 4 genes.

1. elongase I (3-oxotetradecanoyl-CoA)
   lauroyl-CoA + malonyl-CoA + H+ -> CO2 + CoA + 3-oxotetradecanoyl-CoA  (cytoplasm)
   Genes: ELO1

2. trans-2-enoyl-CoA reductase (n-C14:0CoA)
   H+ + NADPH + trans-tetradec-2-enoyl-CoA -> myristoyl-CoA + NADP(+)  (cytoplasm)
   Genes: TSC13

3. elongase I (3-oxopalmitoyl-CoA)
   malonyl-CoA + H+ + myristoyl-CoA -> CO2 + CoA + 3-oxopalmitoyl-CoA  (cytoplasm)
   Genes: ELO1

4. trans-2-enoyl-CoA reductase (n-C16:0CoA)
   H+ + NADPH + trans-hexadec-2-enoyl-CoA -> palmitoyl-CoA + NADP(+)  (cytoplasm)
   Genes: TSC13

5. palmitoyl-CoA desaturase (n-C16:0CoA -> n-C16:1CoA), ER membrane
   H+ + palmitoyl-CoA + oxygen + NADH -> 2 H2O + palmitoleoyl-CoA(4-) + NAD  (cytoplasm)
   Genes: OLE1

6. trans-2-enoyl-CoA reductase (n-C18:0CoA)
   H+ + NADPH + trans-octadec-2-enoyl-CoA -> stearoyl-CoA + NADP(+)  (cytoplasm)
   Genes: TSC13

7. stearoyl-CoA desaturase (n-C18:0CoA -> n-C18:1CoA), ER membrane
   H+ + stearoyl-CoA + oxygen + NADH -> 2 H2O + NAD + oleoyl-CoA  (cytoplasm)
   Genes: OLE1

8. trans-2-enoyl-CoA reductase (n-C20:0CoA)
   H+ + NADPH + trans-icos-2-enoyl-CoA -> icosanoyl-CoA + NADP(+)  (cytoplasm)
   Genes: TSC13

9. trans-2-enoyl-CoA reductase (n-C22:0CoA)
   H+ + NADPH + trans-docos-2-enoyl-CoA -> docosanoyl-CoA + NADP(+)  (cytoplasm)
   Genes: TSC13

10. trans-2-enoyl-CoA reductase (n-C24:0CoA)
   H+ + NADPH + trans-tetracos-2-enoyl-CoA -> tetracosanoyl-CoA + NADP(+)  (cytoplasm)
   Genes: TSC13

11. trans-2-enoyl-CoA reductase (n-C26:0CoA)
   H+ + NADPH + trans-hexacos-2-enoyl-CoA -> NADP(+) + hexacosanoyl-CoA  (cytoplasm)
   Genes: TSC13

12. peroxisomal acyl-CoA thioesterase (16:1)
   H2O + palmitoleoyl-CoA(4-) -> CoA + H+ + palmitoleate  (cytoplasm)
   Genes: TES1

13. palmitoyl-CoA hydrolase
   H2O + trans-2,cis-9-octadecadienoyl-CoA -> CoA + H+ + (9Z,12Z)-octadecadienoate  (cytoplasm)
   Note: metabolites observed in metabolomics data (PR #156)